myxol-2' fucoside biosynthesis in Roseicyclus elongatus
Subsystem of Roseibacterium-elongatum (paromita98/RECONSTRUCTION-OF-GENOME-SCALE-METABOLIC-MODEL), a genome-scale metabolic model of Roseicyclus elongatus. It holds 8 reactions and 1 gene.

reaction | equation | compartment | EC | gene rule | PMID
rxn07347_c0: lycopene hydro-lyase (1-hydroxy-1,2-dihydrolycopene-forming) | H2O + gamma-Carotene → 1'-Hydroxy-gamma-carotene | cytosol | 4.2.1.131 | NZ_CP004372_1_1062845_1062018 | -
rxn07350_c0: lycopene hydro-lyase (1-hydroxy-1,2-dihydrolycopene-forming) | H2O + Lycopene → Rhodopin | cytosol | 4.2.1.131 | NZ_CP004372_1_1062845_1062018 | -
rxn07353_c0: lycopene hydro-lyase (1-hydroxy-1,2-dihydrolycopene-forming) | H2O + Anhydrorhodovibrin ⇌ Rhodovibrin | cytosol | 4.2.1.131 | NZ_CP004372_1_1062845_1062018 | -
rxn07359_c0: lycopene hydro-lyase (1-hydroxy-1,2-dihydrolycopene-forming) | H2O + 3,4-Dihydroanhydrorhodovibrin ⇌ 3',4'-Dihydrorhodovibrin | cytosol | 4.2.1.131 | NZ_CP004372_1_1062845_1062018 | -
rxn07363_c0: lycopene hydro-lyase (1-hydroxy-1,2-dihydrolycopene-forming) | H2O + Neurosporene → Chloroxanthin | cytosol | 4.2.1.131 | NZ_CP004372_1_1062845_1062018 | -
rxn07367_c0: lycopene hydro-lyase (1-hydroxy-1,2-dihydrolycopene-forming) | H2O + Spheroidene ⇌ Hydroxyspheroidene | cytosol | 4.2.1.131 | NZ_CP004372_1_1062845_1062018 | -
rxn07370_c0: lycopene hydro-lyase (1-hydroxy-1,2-dihydrolycopene-forming) | H2O + Spheroidenone ⇌ Hydroxyspheroidenone | cytosol | 4.2.1.131 | NZ_CP004372_1_1062845_1062018 | -
rxn07374_c0: lycopene hydro-lyase (1-hydroxy-1,2-dihydrolycopene-forming) | H2O + Chlorobactene → Hydroxychlorobactene | cytosol | 4.2.1.131 | NZ_CP004372_1_1062845_1062018 | -